# Cardiolipin Biosynthesis CL(14:0/14:1(11Z)/18:0/20:1(11Z)) (PW008400)

Organism: Saccharomyces cerevisiae S288C
Source: YMDB

## Reactions of these enzymes among the pathway's metabolites
1. PA(14:0/14:1(11Z)) + Hydrogen Ion + Cytidine triphosphate => Pyrophosphate + CDP-DG(14:0/14:1(11Z)); enzyme: Phosphatidate cytidylyltransferase (CDS1), Phosphatidate cytidylyltransferase, mitochondrial (TAM41)
2. CDP-DG(14:0/14:1(11Z)) + Glycerol 3-phosphate => PGP(16:0/16:0) + Hydrogen Ion + Cytidine monophosphate; enzyme: CDP-diacylglycerol--glycerol-3-phosphate 3-phosphatidyltransferase (PGS1)
3. PGP(16:0/16:0) + water => phosphate + PG(16:0/16:0); enzyme: Phosphatidylglycerophosphatase GEP4, mitochondrial (GEP4)
4. PG(16:0/16:0) + CDP-DG(18:0/20:1(11Z)) => Cytidine monophosphate + Hydrogen Ion + CL(14:0/14:1(11Z)/18:0/20:1(11Z)); enzyme: Cardiolipin synthase (CRD1)
5. CL(14:0/14:1(11Z)/18:0/20:1(11Z)) => 1-MLCL(0:0/16:0/16:0/16:0); enzyme: Cld1p (N1P9W4)
6. 2-MLCL(16:0/16:0/16:0/0:0) => CL(14:0/14:1(11Z)/18:0/20:1(11Z)); enzyme: Taz1p (N1NWI7)

## Proteins
Probable 1-acyl-sn-glycerol-3-phosphate acyltransferase (SLC1, YDL052C, P33333); Glycerol-3-phosphate O-acyltransferase 1 (GPT1, YBL011W, P32784); Glycerol-3-phosphate O-acyltransferase 2 (GPT2, YKR067W, P36148); Lysophospholipid acyltransferase (ALE1, YOR175C, Q08548); CDP-diacylglycerol--glycerol-3-phosphate 3-phosphatidyltransferase (PGS1, YCL004W, P25578); Phosphatidate cytidylyltransferase (CDS1, YBR029C, P38221); Cardiolipin synthase (CRD1, YDL142C, Q07560); Lipase 5 (TGL5, YOR081C, Q12043); Lipase 4 (TGL4, YKR089C, P36165); Phosphatidylglycerophosphatase GEP4, mitochondrial (GEP4, YHR100C, P38812); Taz1p (N1NWI7); Cld1p (N1P9W4); Mitochondrial distribution and morphology protein 35 (MDM35, YKL053C-A, O60200); Mitochondrial distribution and morphology protein 10 (MDM10, YAL010C, P18409); Maintenance of mitochondrial morphology protein 1 (MMM1, YLL006W, P41800); Mitochondrial distribution and morphology protein 34 (MDM34, YGL219C, P53083); Phosphatidate cytidylyltransferase, mitochondrial (TAM41, YGR046W, P53230); Protein UPS1, mitochondrial (UPS1, YLR193C, Q05776); Lysophosphatidic acid:oleoyl-CoA acyltransferase 1 (LOA1, YPR139C, Q06508); Mitochondrial distribution and morphology protein 12 (MDM12, YOL009C, Q92328)

## Metabolites
Coenzyme A; Glycerol 3-phosphate; Pyrophosphate; LPA(16:0/0:0); Cytidine triphosphate; Palmityl-CoA; Dihydroxyacetone phosphate; Cytidine monophosphate; NADPH; NADP; hexadec-2-enoyl-CoA; palmitoyl-CoA; hydron; water; phosphate; PA(16:0/16:1(9Z)); CL(14:0/14:1(11Z)/18:0/20:1(11Z)); 1-MLCL(0:0/16:0/16:0/16:0); 2-MLCL(16:0/16:0/16:0/0:0); CDP-DG(14:0/14:1(11Z)); CDP-DG(18:0/20:1(11Z)); PA(14:0/14:1(11Z)); PGP(16:0/16:0); PG(16:0/16:0); Glycerone phosphate